One subsystem of Path2Models BMID000000141239, a genome-scale metabolic model of Clostridium beijerinckii (strain ATCC 51743 / NCIMB 8052): 23 reactions and 22 genes.
The model assigns no subsystems; reactions are grouped by the KEGG pathway of their KEGG reaction, so a group may be only a fragment of its pathway. Arrows are two-way because the pipeline did not curate directions.

1. L-aspartate:oxygen oxidoreductase, EC 1.4.3.16
   H(+) + hydrogen peroxide + Iminoaspartate ⇌ dioxygen + L-aspartate(1-)  (intracellular)
   Genes: Cbei_0793 or MetaCyc_GHL5_863_MONOMER
   KEGG R00481

2. L-aspartate:NADP+ oxidoreductase (deaminating), EC 1.4.1.21
   H(+) + H(+) + Iminoaspartate + NADPH ⇌ L-aspartate(1-) + NADP(+)  (intracellular)
   Genes: Cbei_0793
   KEGG R07407

3. L-aspartate:NAD+ oxidoreductase (deaminating), EC 1.4.1.21
   H(+) + H(+) + NADH(2-) + Iminoaspartate ⇌ L-aspartate(1-) + NAD(+)  (intracellular)
   Genes: Cbei_0793
   KEGG R07410

4. Deamido-NAD+:L-glutamine amido-ligase (AMP-forming), EC 6.3.1.5, 6.3.5.1
   H2O + ATP + deamido-NAD(2-) + L-glutamine zwitterion ⇌ H(+) + diphosphate(3-) + AMP + NAD(+) + L-glutamate  (intracellular)
   Genes: Cbei_1044 or MetaCyc_GHL5_1116_MONOMER
   KEGG R00257

5. NAD+ phosphohydrolase, EC 3.6.1.22, 3.6.1.9, 6.5.1.2
   H2O + NAD(+) ⇌ 2 H(+) + AMP + beta-nicotinamide D-ribonucleotide  (intracellular)
   Genes: Cbei_3282 or MetaCyc_GHL5_3425_MONOMER or MetaCyc_GHL5_3606_MONOMER
   KEGG R00103

6. ATP:nicotinamide-nucleotide adenylyltransferase, EC 2.7.7.1, 2.7.7.18
   H(+) + ATP + beta-nicotinamide D-ribonucleotide ⇌ diphosphate(3-) + NAD(+)  (intracellular)
   Genes: Cbei_0513
   KEGG R00137

7. ATP:NAD+ 2'-phosphotransferase, EC 2.7.1.23
   H(+) + NADP(+) + ADP ⇌ ATP + NAD(+)  (intracellular)
   Genes: Cbei_1708 or MetaCyc_GHL5_1784_MONOMER
   KEGG R00104

8. deamido-NAD+:ammonia ligase (AMP-forming), EC 6.3.1.5, 6.3.5.1
   H(+) + diphosphate(3-) + AMP + NAD(+) ⇌ NH4(+) + ATP + deamido-NAD(2-)  (intracellular)
   Genes: Cbei_1044 or MetaCyc_GHL5_1116_MONOMER
   KEGG R00189

9. Deamino-NAD+ nucleotidohydrolase, EC 3.6.1.22, 3.6.1.9
   H2O + deamido-NAD(2-) ⇌ 2 H(+) + AMP + nicotinate beta-D-ribonucleotide  (intracellular)
   Genes: Cbei_3282
   KEGG R03004

10. Nicotinate-nucleotide:pyrophosphate phosphoribosyltransferase (carboxylating), EC 2.4.2.19
   2 H(+) + 5-phosphoribosyl diphosphate + quinolinate(2-) ⇌ diphosphate(3-) + CO(2) + nicotinate beta-D-ribonucleotide  (intracellular)
   Genes: Cbei_0794 or MetaCyc_GHL5_864_MONOMER
   KEGG R03348

11. Nicotinate D-ribonucleotide phosphohydrolase, EC 3.1.3.5
   nicotinate beta-D-ribonucleotide + H2O ⇌ beta-D-ribosylnicotinate + phosphate  (intracellular)
   Genes: Cbei_1007
   KEGG R03346

12. Nicotinate D-ribonucleoside:orthophosphate ribosyltransferase, EC 2.4.2.1
   H(+) + nicotinate + alpha-D-ribose 1-phosphate(2-) ⇌ beta-D-ribosylnicotinate + phosphate  (intracellular)
   Genes: Cbei_3125 or Cbei_4142
   KEGG R02295

13. ATP:nicotinamide-nucleotide adenylyltransferase, EC 2.7.7.1, 2.7.7.18
   H(+) + nicotinate beta-D-ribonucleotide + ATP ⇌ diphosphate(3-) + deamido-NAD(2-)  (intracellular)
   Genes: Cbei_0513 or MetaCyc_GHL5_578_MONOMER
   KEGG R03005

14. Nicotinate D-ribonucleotide:diphosphate phosphoribosyltransferase, EC 2.4.2.11
   H(+) + nicotinate + 5-phosphoribosyl diphosphate ⇌ diphosphate(3-) + nicotinate beta-D-ribonucleotide  (intracellular)
   Genes: Cbei_1338 or MetaCyc_GHL5_1410_MONOMER or MetaCyc_GHL5_2166_MONOMER
   KEGG R01724

15. Nicotinamide-D-ribonucleotide amidohydrolase, EC 3.5.1.42
   H2O + beta-nicotinamide D-ribonucleotide ⇌ NH4(+) + nicotinate beta-D-ribonucleotide  (intracellular)
   KEGG R02322

16. Nicotinamide amidohydrolase, EC 3.5.1.19
   H2O + nicotinamide ⇌ NH4(+) + nicotinate  (intracellular)
   Genes: MetaCyc_GHL5_2165_MONOMER
   KEGG R01268

17. NADPH:NAD+ oxidoreductase, EC 1.6.1.1, 1.6.1.2
   NADPH + NAD(+) ⇌ NADH(2-) + NADP(+)  (intracellular)
   Genes: Cbei_1708
   KEGG R00112

18. NADP+ 2'-phosphohydrolase, EC 3.1.3.-
   H2O + NADP(+) ⇌ NAD(+) + phosphate  (intracellular)
   KEGG R00118

19. NAD nucleosidase, mitochondrial, EC 3.2.2.5, 3.2.2.6, 3.5.1.-
   H2O + NAD(+) ⇌ H(+) + nicotinamide + ADP-D-ribose  (intracellular)
   KEGG R00102

20. N-Ribosylnicotinamide:orthophosphate ribosyltransferase, EC 2.4.2.1
   H(+) + nicotinamide + alpha-D-ribose 1-phosphate(2-) ⇌ beta-nicotinamide D-riboside + phosphate  (intracellular)
   Genes: Cbei_3125 or Cbei_4142
   KEGG R02294

21. Nicotinamide ribonucleotide phosphohydrolase, EC 3.1.3.5
   H2O + beta-nicotinamide D-ribonucleotide ⇌ beta-nicotinamide D-riboside + phosphate  (intracellular)
   Genes: Cbei_1007
   KEGG R02323

22. Nicotinamide D-ribonucleotide phosphoribohydrolase, EC 3.2.2.14
   H2O + beta-nicotinamide D-ribonucleotide ⇌ H(+) + nicotinamide + D-ribose 5-phosphate  (intracellular)
   KEGG R01270

23. glycerone phosphate:iminosuccinate alkyltransferase (cyclizing), EC 2.5.1.72
   Iminoaspartate + glycerone phosphate ⇌ 2 H2O + quinolinate(2-) + phosphate  (intracellular)
   Genes: Cbei_0792 or MetaCyc_GHL5_862_MONOMER
   KEGG R04292

Genes: Cbei_3282, Cbei_0793, MetaCyc_GHL5_863_MONOMER, Cbei_0792, MetaCyc_GHL5_862_MONOMER, Cbei_0794, MetaCyc_GHL5_864_MONOMER, Cbei_1007, Cbei_3125, Cbei_4142, Cbei_0513, MetaCyc_GHL5_578_MONOMER, Cbei_1044, MetaCyc_GHL5_1116_MONOMER, Cbei_1338, MetaCyc_GHL5_1410_MONOMER, MetaCyc_GHL5_2166_MONOMER, MetaCyc_GHL5_3425_MONOMER, MetaCyc_GHL5_3606_MONOMER, Cbei_1708, MetaCyc_GHL5_1784_MONOMER, MetaCyc_GHL5_2165_MONOMER

Subsystem: Nicotinate and nicotinamide metabolism